EC_HMR_wBiomass (SysBioChalmers/EnzymeConstrained_humanModels): Propanoate metabolism
Organism: Homo sapiens
5 reactions.
The model file names no subsystems; reactions are grouped by the subsystem or pathway that their identifiers have in BiGG, VMH, KEGG or MetaCyc, so a group may be only a fragment of its pathway.

reaction | equation | compartment | EC | gene rule | PMID
HMR_3800 | 2-oxobutyrate + CoA + NAD+ => CO2 + H+ + NADH + propanoyl-CoA | mitochondria | - | - | -
HMR_4464 | acetoacetate => acetone + CO2 | mitochondria | - | - | -
HMR_8078 | H2O + OAA + propanoyl-CoA => 2-methylcitrate + CoA | cytosol | - | - | -
3-Oxopropionyl Coenzyme A:NAD+ Oxidoreductase | H+ + malonyl-CoA + NADPH => H2O + NADP+ + 3-oxopropionyl-CoA | mitochondria | - | - | -
(reversible) | H2O + NADP+ + 3-oxopropionyl-CoA => H+ + malonyl-CoA + NADPH | mitochondria | - | - | -